Benzoxazinoid biosynthesis in Salmonella paratyphi B (strain ATCC BAA-1250 / SPB7)
Subsystem of Path2Models BMID000000142156, a genome-scale metabolic model of Salmonella paratyphi B (strain ATCC BAA-1250 / SPB7). It holds 1 reaction and 3 genes.
The model assigns no subsystems; reactions are grouped by the KEGG pathway of their KEGG reaction, so a group may be only a fragment of its pathway. Arrows are two-way because the pipeline did not curate directions.

reaction | equation | compartment | EC | gene rule | PMID
MNXR5141_i: (1S,2R)-1-C-(indol-3-yl)glycerol 3-phosphate D-glyceraldehyde-3-phosphate-lyase | indole + D-glyceraldehyde 3-phosphate <-> (1S,2R)-1-C-(indol-3-yl)glycerol 3-phosphate(2-) | intracellular | 4.1.2.8, 4.2.1.20 | SPAB_01518 or MetaCyc_GH9O_1515_MONOMER or MetaCyc_GH9O_1516_MONOMER | -

Genes: SPAB_01518, MetaCyc_GH9O_1515_MONOMER, MetaCyc_GH9O_1516_MONOMER